One subsystem of C_comes_ATCC27758 (cumbof/muODE), a genome-scale metabolic model of an organism or community that the file does not name: 4 reactions and 3 genes.

- NAD + 1,2-Ethanediol ⇌ H+ + NADH + Glycolaldehyde in the cytosol. 1,2-Ethanediol:NAD+ oxidoreductase (EC 1.1.1.77), encoded by NZ_DS499526_1_25 or NZ_DS499541_1_49 or NZ_DS499546_1_15.
- NAD + 1,2-Propanediol ⇌ H+ + NADH + L-Lactaldehyde in the cytosol. Propane-1,2-diol:NAD+ oxidoreductase (EC 1.1.1.77), encoded by NZ_DS499526_1_25 or NZ_DS499541_1_49 or NZ_DS499546_1_15.
- NAD + (2S)-propane-1,2-diol ⇌ H+ + NADH + L-Lactaldehyde in the cytosol. (S)-Propane-1,2-diol:NAD+ oxidoreductase (EC 1.1.1.77), encoded by NZ_DS499526_1_25 or NZ_DS499541_1_49 or NZ_DS499546_1_15.
- NAD + (R)-1,2-Propanediol ⇌ H+ + NADH + D-Lactaldehyde in the cytosol. (R)-Propane-1,2-diol:NAD+ oxidoreductase (EC 1.1.1.77), encoded by NZ_DS499526_1_25 or NZ_DS499541_1_49 or NZ_DS499546_1_15.

Subsystem: L-lactaldehyde degradation (anaerobic)